KBase model GCF_000148645.1: Cysteine and methionine metabolism
Organism: Ferrimonas balearica DSM 9799
16 reactions and 13 genes.
The model file names no subsystems; reactions are grouped by the subsystem or pathway that their identifiers have in BiGG, VMH, KEGG or MetaCyc, so a group may be only a fragment of its pathway.

- Acetyl-CoA + L-Serine -> CoA + O-Acetyl-L-serine in the cytosol. acetyl-CoA:L-serine O-acetyltransferase (EC 2.3.1.30), encoded by cysE.
- H2S + O-Acetyl-L-serine -> Acetate + L-Cysteine in the cytosol. O3-acetyl-L-serine:hydrogen-sulfide 2-amino-2-carboxyethyltransferase (EC 2.5.1.47, 2.5.1.65), encoded by cysK or FBAL_RS11330.
- L-Cysteine + O-Acetyl-L-homoserine <-> Acetate + H+ + Cystathionine in the cytosol. O-Acetyl-L-homoserine succinate-lyase (adding cysteine) (EC 2.5.1.48), encoded by metB.
- H2O + S-Adenosyl-homocysteine <-> Adenine + S-Ribosylhomocysteine in the cytosol. S-Adenosyl-L-homocysteine homocysteinylribohydrolase (EC 3.2.2.9), encoded by mtnN.
- H2O + 5-Methylthioadenosine <-> Adenine + 5-Methylthio-D-ribose in the cytosol. Methylthioadenosine methylthioribohydrolase (EC 3.2.2.16, 3.2.2.9), encoded by mtnN.
- H2S + O-Acetyl-L-homoserine -> Acetate + Homocysteine in the cytosol. O-acetyl-L-homoserine:hydrogen sulfide S-(3-amino-3-carboxypropyl)transferase (EC 2.5.1.49, 4.2.99.10), encoded by FBAL_RS16340.
- Homocysteine + 5-Methyltetrahydrofolate <-> L-Methionine + Tetrahydrofolate in the cytosol. 5-Methyltetrahydrofolate:L-homocysteine S-methyltransferase (EC 2.1.1.13), encoded by metH.
- H2O + ATP + L-Methionine -> Phosphate + PPi + S-Adenosyl-L-methionine + H+ in the cytosol. ATP:L-methionine S-adenosyltransferase (EC 2.5.1.6), encoded by metK.
- S-Adenosyl-L-methionine + H+ -> CO2 + S-Adenosylmethioninamine in the cytosol. S-adenosyl-L-methionine carboxy-lyase [(5-deoxy-5-adenosyl)(3-aminopropyl)methylsulfonium-forming] (EC 4.1.1.50), encoded by FBAL_RS15405.
- Putrescine + S-Adenosylmethioninamine -> H+ + 5-Methylthioadenosine + Spermidine in the cytosol. S-Adenosylmethioninamine:putrescine 3-aminopropyltransferase (EC 2.5.1.16), encoded by speE.
- H2O + L-Methionine + trdox <-> L-Methionine S-oxide + trdrd in the cytosol. L-methionine:oxidized-thioredoxin S-oxidoreductase (EC 1.8.4.13, 1.8.4.14), encoded by FBAL_RS07050 and msrA.
- H2S2O3 + O-Acetyl-L-homoserine + trdrd -> Acetate + H+ + Sulfite + Homocysteine + trdox in the cytosol. O-acetyl-L-homoserine acetate-lyase (L-homocysteine forming), encoded by FBAL_RS16340.
- Succinyl-CoA + L-Homoserine -> CoA + O-Succinyl-L-homoserine in the cytosol. Succinyl-CoA:L-homoserine O-succinyltransferase (EC 2.3.1.46), encoded by metA.
- H2S + O-Succinyl-L-homoserine -> Succinate + Homocysteine in the cytosol. O4-succinyl-L-homoserine:hydrogen sulfide S-(3-amino-3-carboxypropyl)transferase (EC 2.5.1.-, 2.5.1.48), encoded by FBAL_RS16340.
- H2O + O-Succinyl-L-homoserine -> NH3 + Succinate + H+ + 2-Oxobutyrate in the cytosol. O-Succinyl-L-homoserine succinate-lyase (deaminating; 2-oxobutanoate-forming) (EC 2.5.1.48, 4.3.1.-), encoded by metB.
- H2O + S-Adenosyl-homocysteine -> Homocysteine + Adenosine in the cytosol. S-Adenosyl-L-homocysteine hydrolase (EC 3.3.1.1), no gene assigned.